One subsystem of EMBL GEMs Alloprevotella tannerae ATCC 51259, a genome-scale metabolic model of Alloprevotella tannerae ATCC 51259: 89 reactions and 11 genes.
The model file names no subsystems; reactions are grouped by the subsystem or pathway that their identifiers have in BiGG, VMH, KEGG or MetaCyc, so a group may be only a fragment of its pathway.

1. 2-Acyl-sn-glycero-3-phosphoethanolamine (n-C12:0) transporter via facilitated diffusion (periplasm)
   2-Acyl-sn-glycero-3-phosphoethanolamine (n-C12:0) [periplasm] → 2-Acyl-sn-glycero-3-phosphoethanolamine (n-C12:0) [cytosol]

2. 2-Acyl-sn-glycero-3-phosphoethanolamine (n-C14:0) transporter via facilitated diffusion (periplasm)
   2-Acyl-sn-glycero-3-phosphoethanolamine (n-C14:0) [periplasm] → 2-Acyl-sn-glycero-3-phosphoethanolamine (n-C14:0) [cytosol]

3. 2-Acyl-sn-glycero-3-phosphoethanolamine (n-C14:1) transporter via facilitated diffusion (periplasm)
   2-Acyl-sn-glycero-3-phosphoethanolamine (n-C14:1) [periplasm] → 2-Acyl-sn-glycero-3-phosphoethanolamine (n-C14:1) [cytosol]

4. 2-Acyl-sn-glycero-3-phosphoglycerol (n-C12:0) transporter via facilitated diffusion (periplasm)
   2-Acyl-sn-glycero-3-phosphoglycerol (n-C12:0) [periplasm] → 2-Acyl-sn-glycero-3-phosphoglycerol (n-C12:0) [cytosol]

5. 2-Acyl-sn-glycero-3-phosphoglycerol (n-C14:0) transporter via facilitated diffusion (periplasm)
   2-Acyl-sn-glycero-3-phosphoglycerol (n-C14:0) [periplasm] → 2-Acyl-sn-glycero-3-phosphoglycerol (n-C14:0) [cytosol]

6. 2-Acyl-sn-glycero-3-phosphoglycerol (n-C14:1) transporter via facilitated diffusion (periplasm)
   2-Acyl-sn-glycero-3-phosphoglycerol (n-C14:1) [periplasm] → 2-Acyl-sn-glycero-3-phosphoglycerol (n-C14:1) [cytosol]

7. 2-Acyl-sn-glycero-3-phosphoglycerol (n-C16:0) transporter via facilitated diffusion (periplasm)
   2-Acyl-sn-glycero-3-phosphoglycerol (n-C16:0) [periplasm] → 2-Acyl-sn-glycero-3-phosphoglycerol (n-C16:0) [cytosol]

8. 2-Acyl-sn-glycero-3-phosphoglycerol (n-C16:1) transporter via facilitated diffusion (periplasm)
   2-Acyl-sn-glycero-3-phosphoglycerol (n-C16:1) [periplasm] → 2-Acyl-sn-glycero-3-phosphoglycerol (n-C16:1) [cytosol]

9. 2-Acyl-sn-glycero-3-phosphoglycerol (n-C18:0) transporter via facilitated diffusion (periplasm)
   2-Acyl-sn-glycero-3-phosphoglycerol (n-C18:0) [periplasm] → 2-Acyl-sn-glycero-3-phosphoglycerol (n-C18:0) [cytosol]

10. 2-Acyl-sn-glycero-3-phosphoglycerol (n-C18:1) transporter via facilitated diffusion (periplasm)
   2-Acyl-sn-glycero-3-phosphoglycerol (n-C18:1) [periplasm] → 2-Acyl-sn-glycero-3-phosphoglycerol (n-C18:1) [cytosol]

11. Na+/Acetate symport (periplasm)
   Acetate [periplasm] + Sodium [periplasm] ⇌ Acetate [cytosol] + Sodium [cytosol]

12. Adenosine transport in via proton symport (periplasm)
   Adenosine [periplasm] + H+ [periplasm] ⇌ Adenosine [cytosol] + H+ [cytosol]
   Genes: GCWU000325_RS03055

13. D-alanyl-D-alanine (DalaDala) transport via ABC system (periplasm)
   ATP [cytosol] + H2O [cytosol] + D-Alanyl-D-alanine [periplasm] → ADP [cytosol] + D-Alanyl-D-alanine [cytosol] + H+ [cytosol] + Phosphate [cytosol]

14. Arginine/agmatine antiport (periplasm)
   Agmatine [cytosol] + L-Arginine [periplasm] ⇌ L-Arginine [cytosol] + Agmatine [periplasm]

15. Butyrate transport via sodium symport (periplasm)
   Butyrate (n-C4:0) [periplasm] + Sodium [periplasm] → Butyrate (n-C4:0) [cytosol] + Sodium [cytosol]

16. CO2 transporter via diffusion (periplasm)
   CO2 [periplasm] ⇌ CO2 [cytosol]
   Genes: none (spontaneous)

17. Cytidine transport in via proton symport (periplasm)
   Cytidine [periplasm] + H+ [periplasm] ⇌ Cytidine [cytosol] + H+ [cytosol]
   Genes: GCWU000325_RS03055

18. Deoxyadenosine transport in via proton symport (periplasm)
   Deoxyadenosine [periplasm] + H+ [periplasm] → Deoxyadenosine [cytosol] + H+ [cytosol]
   Genes: GCWU000325_RS03055

19. D-alanine transport in via proton symport (periplasm)
   D-Alanine [periplasm] + H+ [periplasm] → D-Alanine [cytosol] + H+ [cytosol]

20. M-diaminopimelic acid ABC transport (periplasm)
   ATP [cytosol] + H2O [cytosol] + Meso-2,6-Diaminoheptanedioate [periplasm] → Meso-2,6-Diaminoheptanedioate [cytosol] + ADP [cytosol] + H+ [cytosol] + Phosphate [cytosol]

21. Deoxycytidine transport in via proton symport (periplasm)
   Deoxycytidine [periplasm] + H+ [periplasm] → Deoxycytidine [cytosol] + H+ [cytosol]
   Genes: GCWU000325_RS03055

22. Deoxyguanosine transport in via proton symport (periplasm)
   Deoxyguanosine [periplasm] + H+ [periplasm] → Deoxyguanosine [cytosol] + H+ [cytosol]
   Genes: GCWU000325_RS03055

23. Deoxyinosine transport in via proton symport (periplasm)
   Deoxyinosine [periplasm] + H+ [periplasm] → Deoxyinosine [cytosol] + H+ [cytosol]
   Genes: GCWU000325_RS03055

24. Deoxyuridine transport in via proton symport (periplasm)
   Deoxyuridine [periplasm] + H+ [periplasm] → Deoxyuridine [cytosol] + H+ [cytosol]
   Genes: GCWU000325_RS03055

25. Ethanol reversible transport via diffusion (periplasm)
   Ethanol [periplasm] ⇌ Ethanol [cytosol]
   Genes: none (spontaneous)

26. Fatty-acid--CoA ligase (isovalerate transport via vectoral Co-A coupling)
   ATP [cytosol] + CoA [cytosol] + H+ [periplasm] + 3-Methylbutanoic acid [periplasm] → AMP [cytosol] + H+ [cytosol] + Diphosphate [cytosol] + Isovaleryl-CoA [cytosol]

27. Enterochelin transport2 via ABC system periplasm
   ATP [cytosol] + Enterochelin [cytosol] + H2O [cytosol] → ADP [cytosol] + H+ [cytosol] + Phosphate [cytosol] + Enterochelin [periplasm]
   Genes: WP_006256277.1

28. L-fucose transport via proton symport (periplasm)
   L-Fucose [periplasm] + H+ [periplasm] ⇌ L-Fucose [cytosol] + H+ [cytosol]
   Genes: GCWU000325_RS00620

29. D-glucuronate transport via proton symport, reversible (periplasm)
   D-Glucuronate [periplasm] + H+ [periplasm] ⇌ D-Glucuronate [cytosol] + H+ [cytosol]

30. Na+/glutamate symport (periplasm)
   L-Glutamate [periplasm] + Sodium [periplasm] → L-Glutamate [cytosol] + Sodium [cytosol]

31. Glycerol-3-phosphate : phosphate antiporter (periplasm)
   Phosphate [cytosol] + Glycerol 3-phosphate [periplasm] → Glycerol 3-phosphate [cytosol] + Phosphate [periplasm]

32. Glycerol transport via channel (periplasm)
   Glycerol [cytosol] ⇌ Glycerol [periplasm]
   Genes: none (spontaneous)

33. Guanosine transport in via proton symport (periplasm)
   Guanosine [periplasm] + H+ [periplasm] → Guanosine [cytosol] + H+ [cytosol]
   Genes: GCWU000325_RS03055

34. Guanine transport via diffusion (periplasm)
   Guanine [periplasm] ⇌ Guanine [cytosol]

35. H2O transport via diffusion (periplasm)
   H2O [periplasm] ⇌ H2O [cytosol]
   Genes: none (spontaneous)

36. Hydrogen transport diffusion (periplasm)
   H2 [periplasm] ⇌ H2 [cytosol]
   Genes: none (spontaneous)

37. Hexanoate transport via proton symport, reversible (periplasm)
   H+ [periplasm] + Hexanoate (n-C6:0) [periplasm] ⇌ H+ [cytosol] + Hexanoate (n-C6:0) [cytosol]

38. L-isoleucine reversible transport via proton symport (periplasm)
   H+ [periplasm] + L-Isoleucine [periplasm] ⇌ H+ [cytosol] + L-Isoleucine [cytosol]

39. Na+/myo-inositol symporter (periplasm)
   Myo-Inositol [periplasm] + Sodium [periplasm] → Myo-Inositol [cytosol] + Sodium [cytosol]
   Genes: WP_083787970.1

40. Inosine transport in via proton symport (periplasm)
   H+ [periplasm] + Inosine [periplasm] ⇌ H+ [cytosol] + Inosine [cytosol]
   Genes: GCWU000325_RS03055

41. KDO(2)-lipid IV A transport via ABC system (periplasm)
   ATP [cytosol] + H2O [cytosol] + KDO(2)-lipid IV(A) [cytosol] → ADP [cytosol] + H+ [cytosol] + Phosphate [cytosol] + KDO(2)-lipid IV(A) [periplasm]
   Genes: GCWU000325_RS09245 or WP_006256277.1 or uvrA

42. L-alanyl-L-glutamate transport in via proton symport (periplasm)
   L-alanine-L-glutamate [periplasm] + H+ [periplasm] → L-alanine-L-glutamate [cytosol] + H+ [cytosol]
   Genes: GCWU000325_RS09350

43. L-leucine reversible transport via proton symport (periplasm)
   H+ [periplasm] + L-Leucine [periplasm] ⇌ H+ [cytosol] + L-Leucine [cytosol]

44. L-lysine transport in via proton symport (periplasm)
   H+ [periplasm] + L-Lysine [periplasm] → H+ [cytosol] + L-Lysine [cytosol]

45. Methanol reversible transport via diffusion (periplasm)
   Methanol [periplasm] ⇌ Methanol [cytosol]
   Genes: none (spontaneous)

46. Nickel transport out via antiport (periplasm)
   Nickel [cytosol] + H+ [periplasm] + Potassium [periplasm] → H+ [cytosol] + Potassium [cytosol] + Nickel [periplasm]

47. Oxalate:Formate antiporter (periplasm)
   Formate [cytosol] + Oxalate [periplasm] ⇌ Oxalate [cytosol] + Formate [periplasm]

48. Phosphatidate transport via ABC system (n-C12:0, periplasm)
   ATP [cytosol] + H2O [cytosol] + 1,2-didodecanoyl-sn-glycerol 3-phosphate [cytosol] → ADP [cytosol] + H+ [cytosol] + Phosphate [cytosol] + 1,2-didodecanoyl-sn-glycerol 3-phosphate [periplasm]
   Genes: GCWU000325_RS09245 or WP_006256277.1 or uvrA

49. Phosphatidate transport via ABC system (n-C14:0, periplasm)
   ATP [cytosol] + H2O [cytosol] + 1,2-ditetradecanoyl-sn-glycerol 3-phosphate [cytosol] → ADP [cytosol] + H+ [cytosol] + Phosphate [cytosol] + 1,2-ditetradecanoyl-sn-glycerol 3-phosphate [periplasm]
   Genes: GCWU000325_RS09245 or WP_006256277.1 or uvrA

50. Phosphatidate transport via ABC system (n-C14:1, periplasm)
   ATP [cytosol] + H2O [cytosol] + 1,2-ditetradec-7-enoyl-sn-glycerol 3-phosphate [cytosol] → ADP [cytosol] + H+ [cytosol] + Phosphate [cytosol] + 1,2-ditetradec-7-enoyl-sn-glycerol 3-phosphate [periplasm]
   Genes: GCWU000325_RS09245 or WP_006256277.1 or uvrA

51. Phosphatidate transport via ABC system (n-C16:0, periplasm)
   ATP [cytosol] + H2O [cytosol] + 1,2-dihexadecanoyl-sn-glycerol 3-phosphate [cytosol] → ADP [cytosol] + H+ [cytosol] + Phosphate [cytosol] + 1,2-dihexadecanoyl-sn-glycerol 3-phosphate [periplasm]
   Genes: GCWU000325_RS09245 or WP_006256277.1 or uvrA

52. Phosphatidate transport via ABC system (n-C16:1, periplasm)
   ATP [cytosol] + H2O [cytosol] + 1,2-dihexadec-9-enoyl-sn-glycerol 3-phosphate [cytosol] → ADP [cytosol] + H+ [cytosol] + Phosphate [cytosol] + 1,2-dihexadec-9-enoyl-sn-glycerol 3-phosphate [periplasm]
   Genes: GCWU000325_RS09245 or WP_006256277.1 or uvrA

53. Phosphatidate transport via ABC system (n-C18:0, periplasm)
   ATP [cytosol] + H2O [cytosol] + 1,2-dioctadecanoyl-sn-glycerol 3-phosphate [cytosol] → ADP [cytosol] + H+ [cytosol] + Phosphate [cytosol] + 1,2-dioctadecanoyl-sn-glycerol 3-phosphate [periplasm]
   Genes: GCWU000325_RS09245 or WP_006256277.1 or uvrA

54. Phosphatidate transport via ABC system (n-C18:1, periplasm)
   ATP [cytosol] + H2O [cytosol] + 1,2-dioctadec-11-enoyl-sn-glycerol 3-phosphate [cytosol] → ADP [cytosol] + H+ [cytosol] + Phosphate [cytosol] + 1,2-dioctadec-11-enoyl-sn-glycerol 3-phosphate [periplasm]
   Genes: GCWU000325_RS09245 or WP_006256277.1 or uvrA

55. Phosphatidylethanolamine transport via ABC system (n-C12:0, periplasm)
   ATP [cytosol] + H2O [cytosol] + Phosphatidylethanolamine (didodecanoyl, n-C12:0) [cytosol] → ADP [cytosol] + H+ [cytosol] + Phosphate [cytosol] + Phosphatidylethanolamine (didodecanoyl, n-C12:0) [periplasm]
   Genes: GCWU000325_RS09245 or WP_006256277.1 or uvrA or GCWU000325_RS10600

56. Phosphatidylethanolamine transport via ABC system (n-C14:0, periplasm)
   ATP [cytosol] + H2O [cytosol] + Phosphatidylethanolamine (ditetradecanoyl, n-C14:0) [cytosol] → ADP [cytosol] + H+ [cytosol] + Phosphate [cytosol] + Phosphatidylethanolamine (ditetradecanoyl, n-C14:0) [periplasm]
   Genes: GCWU000325_RS09245 or WP_006256277.1 or uvrA

57. Phosphatidylethanolamine transport via ABC system (n-C14:1, periplasm)
   ATP [cytosol] + H2O [cytosol] + Phosphatidylethanolamine (ditetradec-7-enoyl, n-C14:1) [cytosol] → ADP [cytosol] + H+ [cytosol] + Phosphate [cytosol] + Phosphatidylethanolamine (ditetradec-7-enoyl, n-C14:1) [periplasm]
   Genes: GCWU000325_RS09245 or WP_006256277.1 or uvrA

58. Phosphatidylethanolamine transport via ABC system (n-C16:0, periplasm)
   ATP [cytosol] + H2O [cytosol] + Phosphatidylethanolamine (dihexadecanoyl, n-C16:0) [cytosol] → ADP [cytosol] + H+ [cytosol] + Phosphate [cytosol] + Phosphatidylethanolamine (dihexadecanoyl, n-C16:0) [periplasm]
   Genes: GCWU000325_RS09245 or WP_006256277.1 or uvrA or GCWU000325_RS10600

59. Phosphatidylethanolamine transport via ABC system (n-C16:1, periplasm)
   ATP [cytosol] + H2O [cytosol] + Phosphatidylethanolamine (dihexadec-9enoyl, n-C16:1) [cytosol] → ADP [cytosol] + H+ [cytosol] + Phosphate [cytosol] + Phosphatidylethanolamine (dihexadec-9enoyl, n-C16:1) [periplasm]
   Genes: GCWU000325_RS09245 or WP_006256277.1 or uvrA or GCWU000325_RS10600

60. Phosphatidylethanolamine transport via ABC system (n-C18:0, periplasm)
   ATP [cytosol] + H2O [cytosol] + Phosphatidylethanolamine (dioctadecanoyl, n-C18:0) [cytosol] → ADP [cytosol] + H+ [cytosol] + Phosphate [cytosol] + Phosphatidylethanolamine (dioctadecanoyl, n-C18:0) [periplasm]
   Genes: GCWU000325_RS09245 or WP_006256277.1 or uvrA or GCWU000325_RS10600

61. Phosphatidylethanolamine transport via ABC system (n-C18:1, periplasm)
   ATP [cytosol] + H2O [cytosol] + Phosphatidylethanolamine (dioctadec-11-enoyl, n-C18:1) [cytosol] → ADP [cytosol] + H+ [cytosol] + Phosphate [cytosol] + Phosphatidylethanolamine (dioctadec-11-enoyl, n-C18:1) [periplasm]
   Genes: GCWU000325_RS09245 or WP_006256277.1 or uvrA or GCWU000325_RS10600

62. Phosphatidylglycerol transport via ABC system (n-C12:0, periplasm)
   ATP [cytosol] + H2O [cytosol] + Phosphatidylglycerol (didodecanoyl, n-C12:0) [cytosol] → ADP [cytosol] + H+ [cytosol] + Phosphate [cytosol] + Phosphatidylglycerol (didodecanoyl, n-C12:0) [periplasm]
   Genes: GCWU000325_RS09245 or WP_006256277.1 or uvrA

63. Phosphatidylglycerol transport via ABC system (n-C14:0, periplasm)
   ATP [cytosol] + H2O [cytosol] + Phosphatidylglycerol (ditetradecanoyl, n-C14:0) [cytosol] → ADP [cytosol] + H+ [cytosol] + Phosphate [cytosol] + Phosphatidylglycerol (ditetradecanoyl, n-C14:0) [periplasm]
   Genes: GCWU000325_RS09245 or WP_006256277.1 or uvrA

64. Phosphatidylglycerol transport via ABC system (n-C14:1, periplasm)
   ATP [cytosol] + H2O [cytosol] + Phosphatidylglycerol (ditetradec-7-enoyl, n-C14:1) [cytosol] → ADP [cytosol] + H+ [cytosol] + Phosphate [cytosol] + Phosphatidylglycerol (ditetradec-7-enoyl, n-C14:1) [periplasm]
   Genes: GCWU000325_RS09245 or WP_006256277.1 or uvrA

65. Phosphatidylglycerol transport via ABC system (n-C16:0, periplasm)
   ATP [cytosol] + H2O [cytosol] + Phosphatidylglycerol (dihexadecanoyl, n-C16:0) [cytosol] → ADP [cytosol] + H+ [cytosol] + Phosphate [cytosol] + Phosphatidylglycerol (dihexadecanoyl, n-C16:0) [periplasm]
   Genes: GCWU000325_RS09245 or WP_006256277.1 or uvrA

66. Phosphatidylglycerol transport via ABC system (n-C16:1, periplasm)
   ATP [cytosol] + H2O [cytosol] + Phosphatidylglycerol (dihexadec-9-enoyl, n-C16:1) [cytosol] → ADP [cytosol] + H+ [cytosol] + Phosphate [cytosol] + Phosphatidylglycerol (dihexadec-9-enoyl, n-C16:1) [periplasm]
   Genes: GCWU000325_RS09245 or WP_006256277.1 or uvrA

67. Phosphatidylglycerol transport via ABC system (n-C18:0, periplasm)
   ATP [cytosol] + H2O [cytosol] + Phosphatidylglycerol (dioctadecanoyl, n-C18:0) [cytosol] → ADP [cytosol] + H+ [cytosol] + Phosphate [cytosol] + Phosphatidylglycerol (dioctadecanoyl, n-C18:0) [periplasm]
   Genes: GCWU000325_RS09245 or WP_006256277.1 or uvrA

68. Phosphatidylglycerol transport via ABC system (n-C18:1, periplasm)
   ATP [cytosol] + H2O [cytosol] + Phosphatidylglycerol (dioctadec-11-enoyl, n-C18:1) [cytosol] → ADP [cytosol] + H+ [cytosol] + Phosphate [cytosol] + Phosphatidylglycerol (dioctadec-11-enoyl, n-C18:1) [periplasm]
   Genes: GCWU000325_RS09245 or WP_006256277.1 or uvrA

69. Phosphatidylglycerophosphate transport via ABC system (n-C12:0, periplasm)
   ATP [cytosol] + H2O [cytosol] + Phosphatidylglycerophosphate (didodecanoyl, n-C12:0) [cytosol] → ADP [cytosol] + H+ [cytosol] + Phosphate [cytosol] + Phosphatidylglycerophosphate (didodecanoyl, n-C12:0) [periplasm]
   Genes: GCWU000325_RS09245 or WP_006256277.1 or uvrA or GCWU000325_RS10600

70. Phosphatidylglycerophosphate transport via ABC system (n-C14:0, periplasm)
   ATP [cytosol] + H2O [cytosol] + Phosphatidylglycerophosphate (ditetradecanoyl, n-C14:0) [cytosol] → ADP [cytosol] + H+ [cytosol] + Phosphate [cytosol] + Phosphatidylglycerophosphate (ditetradecanoyl, n-C14:0) [periplasm]
   Genes: GCWU000325_RS09245 or WP_006256277.1 or uvrA

71. Phosphatidylglycerophosphate transport via ABC system (n-C14:1, periplasm)
   ATP [cytosol] + H2O [cytosol] + Phosphatidylglycerophosphate (ditetradec-7-enoyl, n-C14:1) [cytosol] → ADP [cytosol] + H+ [cytosol] + Phosphate [cytosol] + Phosphatidylglycerophosphate (ditetradec-7-enoyl, n-C14:1) [periplasm]
   Genes: GCWU000325_RS09245 or WP_006256277.1 or uvrA

72. Phosphatidylglycerophosphate transport via ABC system (n-C16:0, periplasm)
   ATP [cytosol] + H2O [cytosol] + Phosphatidylglycerophosphate (dihexadecanoyl, n-C16:0) [cytosol] → ADP [cytosol] + H+ [cytosol] + Phosphate [cytosol] + Phosphatidylglycerophosphate (dihexadecanoyl, n-C16:0) [periplasm]
   Genes: GCWU000325_RS09245 or WP_006256277.1 or uvrA or GCWU000325_RS10600

73. Phosphatidylglycerophosphate transport via ABC system (n-C16:1, periplasm)
   ATP [cytosol] + H2O [cytosol] + Phosphatidylglycerophosphate (dihexadec-9-enoyl, n-C16:1) [cytosol] → ADP [cytosol] + H+ [cytosol] + Phosphate [cytosol] + Phosphatidylglycerophosphate (dihexadec-9-enoyl, n-C16:1) [periplasm]
   Genes: GCWU000325_RS09245 or WP_006256277.1 or uvrA or GCWU000325_RS10600

74. Phosphatidylglycerophosphate transport via ABC system (n-C18:0, periplasm)
   ATP [cytosol] + H2O [cytosol] + Phosphatidylglycerophosphate (dioctadecanoyl, n-C18:0) [cytosol] → ADP [cytosol] + H+ [cytosol] + Phosphate [cytosol] + Phosphatidylglycerophosphate (dioctadecanoyl, n-C18:0) [periplasm]
   Genes: GCWU000325_RS09245 or WP_006256277.1 or uvrA or GCWU000325_RS10600

75. Pantothenate sodium symporter (periplasm)
   Sodium [periplasm] + (R)-Pantothenate [periplasm] → Sodium [cytosol] + (R)-Pantothenate [cytosol]
   Genes: WP_083787970.1

76. Inorganic diphosphatase (one proton translocation) (periplasm), EC 3.6.1.1
   H2O [cytosol] + Diphosphate [cytosol] → 2 Phosphate [cytosol] + H+ [periplasm]
   Genes: GCWU000325_RS01985

77. Na+/Propionate symporter (periplasm)
   Sodium [periplasm] + Propionate (n-C3:0) [periplasm] → Sodium [cytosol] + Propionate (n-C3:0) [cytosol]

78. L-Prolinylglycine (Pro-Gly) transport via ABC system (periplasm)
   ATP [cytosol] + H2O [cytosol] + L-Prolinylglycine [periplasm] → ADP [cytosol] + H+ [cytosol] + Phosphate [cytosol] + L-Prolinylglycine [cytosol]

79. Pyruvate reversible transport via proton symport (periplasm)
   H+ [periplasm] + Pyruvate [periplasm] ⇌ H+ [cytosol] + Pyruvate [cytosol]

80. Salmochelin S4 transport via ABC system periplasm
   ATP [cytosol] + H2O [cytosol] + Salmochelin-S4 [cytosol] → ADP [cytosol] + H+ [cytosol] + Phosphate [cytosol] + Salmochelin-S4 [periplasm]
   Genes: WP_006256277.1

81. D Tartrate facilitated transport periplasm
   D-tartrate [periplasm] ⇌ D-tartrate [cytosol]

82. Thymidine transport in via proton symport (periplasm)
   H+ [periplasm] + Thymidine [periplasm] ⇌ H+ [cytosol] + Thymidine [cytosol]
   Genes: GCWU000325_RS03055

83. Toluene transport via diffusion
   Toluene [periplasm] ⇌ Toluene [cytosol]

84. UHBZ1t LPAREN pp RPAREN
   H+ [periplasm] + 4-Hydroxybenzoate [periplasm] ⇌ 4-Hydroxybenzoate [cytosol] + H+ [cytosol]

85. Uridine transport in via proton symport (periplasm)
   H+ [periplasm] + Uridine [periplasm] ⇌ H+ [cytosol] + Uridine [cytosol]
   Genes: GCWU000325_RS03055

86. L-valine reversible transport via proton symport (periplasm)
   H+ [periplasm] + L-Valine [periplasm] ⇌ H+ [cytosol] + L-Valine [cytosol]

87. Xanthosine transport via proton symport (periplasm)
   H+ [periplasm] + Xanthosine [periplasm] ⇌ H+ [cytosol] + Xanthosine [cytosol]
   Genes: GCWU000325_RS03055

88. Chromate transport via ABC system (periplasm)
   ATP [cytosol] + H2O [cytosol] + Chromate [periplasm] → ADP [cytosol] + H+ [cytosol] + Phosphate [cytosol] + Chromate [cytosol]

89. Chromate transport out via proton antiport (cytoplasm to periplasm)
   H+ [periplasm] + Chromate [cytosol] → H+ [cytosol] + Chromate [periplasm]
   Genes: GCWU000325_RS03705 and GCWU000325_RS03710

Subsystem: Transport, Inner Membrane